Generated by homology with MetaCyc database (JunGeng/Microbiota-D3): L-isoleucine biosynthesis II
Organism: Roseburia inulinivorans DSM 16841
3 reactions and 5 genes.

reaction | equation | compartment | EC | gene rule | PMID
DIHYDROXYMETVALDEHYDRAT-RXN: 2,3-dihydroxy-3-methylvalerate hydro-lyase;(R)-2,3-dihydroxy-3-methylpentanoate dehydratase;dihydroxy-acid dehydratase | (R)-2,3-dihydroxy-3-methylpentanoate → (S)-3-methyl-2-oxopentanoate + H2O | system | 4.2.1.9 | ilvD [WP_007887550.1] | -
RXN-7745: 3-methylmalate dehydrogenase;beta-methyl-D-malate dehydrogenase | (2R,3S)-3-methylmalate + NAD+ → 2-oxobutanoate + CO2 + NADH | system | - | leuB [WP_007887551.1] | -
ACETOOHBUTSYN-RXN: (S)-2-aceto-2-hydroxybutanoate synthase;acetohydroxybutanoate synthase;pyruvate:2-oxobutanoate acetaldehydetransferase (decarboxylating) | 2-oxobutanoate + H+ + pyruvate → (S)-2-aceto-2-hydroxybutanoate + CO2 | system | 2.2.1.6 | LK408_RS02745 [WP_007886863.1] or ilvB [WP_007887545.1] or ilvB [WP_007887686.1] or ilvN [WP_021922686.1] | -